Aminoacyl-tRNA biosynthesis in Yarrowia lipolytica
Subsystem of v4.1.2 (Halion1/dFBA-Y.lipo), a genome-scale metabolic model of Yarrowia lipolytica. It holds 36 reactions and 35 genes.

- ATP + L-alanine + tRNA(Ala) => AMP + diphosphate + Ala-tRNA(Ala) in the cytoplasm. alanyl-tRNA synthetase (EC 6.1.1.7), encoded by YALI0B04180g. PMID 7761427. Reaction included due to bidirectional BLAST with S. cerevisiae gene, added by getModelFromHomology
- 4-guanidinobutanamide + H2O => 4-guanidinobutanoic acid + ammonium in the cytoplasm. amidase (EC 6.3.5.7), encoded by YALI0F23441g. Reaction included due to orthology and bidirectional BLAST with S. cerevisiae gene, added by getModelFromHomology
- ATP + L-arginine + tRNA(Arg) => AMP + Arg-tRNA(Arg) + diphosphate in the cytoplasm. arginyl-tRNA synthetase (EC 6.1.1.19), encoded by YALI0E17985g. Reaction included due to orthology and bidirectional BLAST with S. cerevisiae gene, added by getModelFromHomology
- ATP + L-arginine + tRNA(Arg), mitchondrial => AMP + Arg-tRNA(Arg) + diphosphate in the mitochondrion. arginyl-tRNA synthetase (EC 6.1.1.19), encoded by YALI0E17985g. Reaction included due to orthology and bidirectional BLAST with S. cerevisiae gene, added by getModelFromHomology
- ATP + L-asparagine + tRNA(Asn) => AMP + Asn-tRNA(Asn) + diphosphate in the cytoplasm. Asparaginyl-tRNA synthetase (EC 6.1.1.22), encoded by YALI0E05005g. PMID 9605503. Reaction included due to orthology and bidirectional BLAST with S. cerevisiae gene, added by getModelFromHomology
- ATP + L-asparagine + tRNA(Asn), mitchondrial => AMP + diphosphate + Asn-tRNA(Asn) in the mitochondrion. asparaginyl-tRNA synthetase, miotchondrial (EC 6.1.1.22), encoded by YALI0E04939g. PMID 9605503. Reaction included due to bidirectional BLAST with S. cerevisiae gene, added by getModelFromHomology
- ATP + L-aspartate + tRNA(Asp) => AMP + Asp-tRNA(Asp) + diphosphate in the cytoplasm. Aspartyl-tRNA synthetase (EC 6.1.1.12), encoded by YALI0D22264g. PMID 3902099. Reaction included due to orthology and bidirectional BLAST with S. cerevisiae gene, added by getModelFromHomology
- ATP + L-aspartate + tRNA(Asp), mitchondrial => AMP + Asp-tRNA(Asp) + diphosphate in the mitochondrion. Aspartyl-tRNA synthetase (EC 6.1.1.12), encoded by YALI0F26433g. PMID 2668951. Reaction included due to orthology and bidirectional BLAST with S. cerevisiae gene, added by getModelFromHomology
- ATP + L-cysteine + tRNA(Cys) => AMP + Cys-tRNA(Cys) + diphosphate in the cytoplasm. cysteinyl-tRNA synthetase (EC 6.1.1.16), encoded by YALI0D15268g. PMID 9523015. Reaction included due to orthology and bidirectional BLAST with S. cerevisiae gene, added by getModelFromHomology
- ATP + L-glutamine + tRNA(Gln) => AMP + diphosphate + Gln-tRNA(Gln) in the cytoplasm. glutaminyl-tRNA synthetase (EC 6.1.1.18), encoded by YALI0C03674g. PMID 2991203. Reaction included due to orthology and bidirectional BLAST with S. cerevisiae gene, added by getModelFromHomology
- ATP + L-glutamate + tRNA(Glu) => AMP + diphosphate + Glu-tRNA(Glu) in the cytoplasm. glutamyl-tRNA synthetase (EC 6.1.1.17), encoded by YALI0E28468g. Reaction included due to orthology and bidirectional BLAST with S. cerevisiae gene, added by getModelFromHomology
- ATP + L-glutamate + tRNA(Glu), mitchondrial => AMP + diphosphate + Glu-tRNA(Glu) in the mitochondrion. glutamyl-tRNA synthetase (EC 6.1.1.17), encoded by YALI0E17919g. PMID 7607232. Reaction included due to orthology and bidirectional BLAST with S. cerevisiae gene, added by getModelFromHomology
- ATP + L-glycine + tRNA(Gly) => AMP + diphosphate + Gly-tRNA(Gly) in the cytoplasm. glycyl-tRNA synthetase (EC 6.1.1.14), encoded by YALI0E14597g. PMID 10874035. Reaction included due to bidirectional BLAST with S. cerevisiae gene, added by getModelFromHomology
- ATP + L-histidine + tRNA(His) => AMP + diphosphate + His-tRNA(His) in the cytoplasm. histidyl-tRNA synthetase (EC 6.1.1.21), encoded by YALI0E13123g. PMID 1459448. Reaction included due to orthology and bidirectional BLAST with S. cerevisiae gene, added by getModelFromHomology
- ATP + L-histidine + tRNA(His), mitchondrial => AMP + diphosphate + His-tRNA(His) in the mitochondrion. histidyl-tRNA synthetase (EC 6.1.1.21), encoded by YALI0E13123g. PMID 1459448. Reaction included due to orthology and bidirectional BLAST with S. cerevisiae gene, added by getModelFromHomology
- ATP + L-isoleucine + tRNA(Ile) => AMP + diphosphate + Ile-tRNA(Ile) in the cytoplasm. isoleucyl-tRNA synthetase (EC 6.1.1.5), encoded by YALI0A00264g. PMID 7619074. Reaction included due to orthology and bidirectional BLAST with S. cerevisiae gene, added by getModelFromHomology
- ATP + L-isoleucine + tRNA(Ile), mitchondrial => AMP + diphosphate + Ile-tRNA(Ile) in the mitochondrion. isoleucyl-tRNA synthetase (EC 6.1.1.5), encoded by YALI0C10780g. PMID 7607232. Reaction included due to orthology and bidirectional BLAST with S. cerevisiae gene, added by getModelFromHomology
- ATP + L-leucine + tRNA(Leu) => AMP + diphosphate + Leu-tRNA(Leu) in the cytoplasm. leucyl-tRNA synthetase (EC 6.1.1.4), encoded by YALI0E24607g. PMID 9742237. Reaction included due to orthology and bidirectional BLAST with S. cerevisiae gene, added by getModelFromHomology
- ATP + L-leucine + tRNA(Leu), mitchondrial => AMP + diphosphate + Leu-tRNA(Leu) in the mitochondrion. leucyl-tRNA synthetase (EC 6.1.1.4), encoded by YALI0F02299g. PMID 1990003. Reaction included due to orthology and bidirectional BLAST with S. cerevisiae gene, added by getModelFromHomology
- ATP + L-lysine + tRNA(Lys) => AMP + diphosphate + Lys-tRNA(Lys) in the cytoplasm. lysyl-tRNA synthetase (EC 6.1.1.6), encoded by YALI0F16291g. PMID 2903861. Reaction included due to orthology and bidirectional BLAST with S. cerevisiae gene, added by getModelFromHomology
- ATP + L-lysine + tRNA(Lys), mitchondrial => AMP + diphosphate + Lys-tRNA(Lys) in the mitochondrion. lysyl-tRNA synthetase (EC 6.1.1.6), encoded by YALI0D23639g. PMID 2016746. Reaction included due to orthology with S. cerevisiae gene, added by getModelFromHomology
- ATP + L-methionine + tRNA(Met) => AMP + diphosphate + Met-tRNA(Met) in the cytoplasm. methionyl-tRNA synthetase (EC 6.1.1.10), encoded by YALI0F29843g. PMID 6304034. Reaction included due to orthology and bidirectional BLAST with S. cerevisiae gene, added by getModelFromHomology
- ATP + L-methionine + tRNA(Met), mitchondrial => AMP + diphosphate + Met-tRNA(Met) in the mitochondrion. methionyl-tRNA synthetase (EC 6.1.1.10), encoded by YALI0D03619g. PMID 2645139. Reaction included due to orthology and bidirectional BLAST with S. cerevisiae gene, added by getModelFromHomology
- 10-formyl-THF + Met-tRNA(Met) => fMet-tRNA(fMet) + H+ + THF in the mitochondrion. methionyl-tRNA formyltransferase (EC 2.1.2.9), encoded by YALI0F06820g. Reaction included due to orthology with S. cerevisiae gene, added by getModelFromHomology
- ATP + L-phenylalanine + tRNA(Phe) => AMP + diphosphate + Phe-tRNA(Phe) in the cytoplasm. phenylalanyl-tRNA synthetase (EC 6.1.1.20), encoded by YALI0D16643g and YALI0E22979g. PMID 3049607. Reaction included due to bidirectional BLAST with S. cerevisiae gene, added by getModelFromHomology
- ATP + L-phenylalanine + tRNA(Phe), mitchondrial => AMP + diphosphate + Phe-tRNA(Phe) in the mitochondrion. phenylalanyl-tRNA synthetase (EC 6.1.1.20), encoded by YALI0C18535g. PMID 3029120. Reaction included due to orthology and bidirectional BLAST with S. cerevisiae gene, added by getModelFromHomology
- ATP + L-proline + tRNA(Pro) => AMP + diphosphate + H+ + Pro-tRNA(Pro) in the cytoplasm. prolyl-tRNA synthetase (EC 6.1.1.15), encoded by YALI0E05027g. Reaction included due to orthology and bidirectional BLAST with S. cerevisiae gene, added by getModelFromHomology
- ATP + L-serine + tRNA(Ser) => AMP + diphosphate + Ser-tRNA(Ser) in the cytoplasm. seryl-tRNA synthetase (EC 6.1.1.11), encoded by YALI0B05918g or YALI0F02629g. PMID 3031581. Reaction included due to orthology and bidirectional BLAST with S. cerevisiae gene, added by getModelFromHomology
- ATP + L-threonine + tRNA(Thr) => AMP + diphosphate + Thr-tRNA(Thr) in the cytoplasm. threonyl-tRNA synthetase (EC 6.1.1.3), encoded by YALI0A09427g or YALI0F11231g. PMID 2995918.
- ATP + L-threonine + tRNA(Thr), mitchondrial => AMP + diphosphate + Thr-tRNA(Thr) in the mitochondrion. threonyl-tRNA synthetase (EC 6.1.1.3), encoded by YALI0A09427g or YALI0F11231g. PMID 2999113.
- ATP + L-tryptophan + tRNA(Trp) => AMP + diphosphate + Trp-tRNA(Trp) in the cytoplasm. tryptophanyl-tRNA synthetase (EC 6.1.1.2), encoded by YALI0B08943g. PMID 9046085. Reaction included due to orthology and bidirectional BLAST with S. cerevisiae gene, added by getModelFromHomology
- ATP + L-tryptophan + tRNA(Trp), mitchondrial => AMP + diphosphate + Trp-tRNA(Trp) in the mitochondrion. tryptophanyl-tRNA synthetase (EC 6.1.1.2), encoded by YALI0C18425g. PMID 2999114. Reaction included due to orthology and bidirectional BLAST with S. cerevisiae gene, added by getModelFromHomology
- ATP + L-tyrosine + tRNA(Tyr) => AMP + diphosphate + Tyr-tRNA(Tyr) in the cytoplasm. tyrosyl-tRNA synthetase (EC 6.1.1.1), encoded by YALI0C15224g. PMID 8509419. Reaction included due to orthology and bidirectional BLAST with S. cerevisiae gene, added by getModelFromHomology
- ATP + L-tyrosine + tRNA(Tyr), mitchondrial => AMP + diphosphate + Tyr-tRNA(Tyr) in the mitochondrion. tyrosyl-tRNA synthetase (EC 6.1.1.1), encoded by YALI0E29139g. PMID 3315228. Reaction included due to orthology with S. cerevisiae gene, added by getModelFromHomology
- ATP + L-valine + tRNA(Val) => AMP + diphosphate + Val-tRNA(Val) in the cytoplasm. valyl-tRNA synthetase (EC 6.1.1.9), encoded by YALI0F20218g. PMID 3294828. Reaction included due to orthology and bidirectional BLAST with S. cerevisiae gene, added by getModelFromHomology
- ATP + L-valine + tRNA(Val), mitchondrial => AMP + diphosphate + Val-tRNA(Val) in the mitochondrion. valyl-tRNA synthetase (EC 6.1.1.9), encoded by YALI0F20218g. PMID 3294828. Reaction included due to orthology and bidirectional BLAST with S. cerevisiae gene, added by getModelFromHomology

Genes: YALI0B04180g, YALI0F23441g, YALI0E17985g, YALI0E05005g, YALI0E04939g, YALI0D22264g, YALI0F26433g, YALI0D15268g, YALI0C03674g, YALI0E28468g, YALI0E17919g, YALI0E14597g, YALI0E13123g, YALI0A00264g, YALI0C10780g, YALI0E24607g, YALI0F02299g, YALI0F16291g, YALI0D23639g, YALI0F06820g, YALI0F29843g, YALI0D03619g, YALI0D16643g, YALI0E22979g, YALI0C18535g, YALI0E05027g, YALI0B05918g, YALI0F02629g, YALI0A09427g, YALI0F11231g, YALI0B08943g, YALI0C18425g, YALI0C15224g, YALI0E29139g, YALI0F20218g